One subsystem of Escherichia_16 (cgj-tang/MAMBO_MCMC_run), a genome-scale metabolic model of Escherichia coli 83972: 3 reactions and 2 genes.
The model file names no subsystems; reactions are grouped by the subsystem or pathway that their identifiers have in BiGG, VMH, KEGG or MetaCyc, so a group may be only a fragment of its pathway.

1. rxn07680, EC 1.1.1.211, 1.1.1.35
   NAD + 3-Hydroxy-OPC8-CoA ⇌ NADH + H+ + 3-Oxo-OPC8-CoA  (cytosol_0)
   Genes: (fig|525281.3.peg.4149) or (fig|525281.3.peg.4813)

2. rxn07688, EC 1.1.1.211, 1.1.1.35
   NAD + 3-Hydroxy-OPC4-CoA ⇌ NADH + H+ + 3-Oxo-OPC4-CoA  (cytosol_0)
   Genes: (fig|525281.3.peg.4813) or (fig|525281.3.peg.4149)

3. rxn07684, EC 1.1.1.211, 1.1.1.35
   NAD + 3-Hydroxy-OPC6-CoA ⇌ NADH + H+ + 3-Oxo-OPC6-CoA  (cytosol_0)
   Genes: (fig|525281.3.peg.4149) or (fig|525281.3.peg.4813)

Subsystem: alpha-Linolenic acid metabolism